Pantothenate and coa biosynthesis in Saccharomyces cerevisiae S288C
Subsystem of Model Exported from COBRA Toolbox (hongzhonglu/yeast_GEM_multi_omics_analysis), a genome-scale metabolic model of Saccharomyces cerevisiae S288C. It holds 9 reactions and 10 genes.

reaction | equation | compartment | EC | gene rule | PMID
r_0019: 2-dehydropantoate 2-reductase | 2-dehydropantoate + H+ + NADPH -> (R)-pantoate + NADP(+) | cytoplasm | - | PAN5 [YHR063C] | -
r_0843: pantothenate synthase | (R)-pantoate + ATP + beta-alanine -> (R)-pantothenate + AMP + diphosphate + H+ | cytoplasm | - | PAN6 [YIL145C] | -
r_0842: pantothenate kinase | (R)-pantothenate + ATP -> (R)-4'-phosphopantothenic acid + ADP + H+ | cytoplasm | - | CAB1 [YDR531W] | -
r_0905: phosphopantothenate-cysteine ligase | (R)-4'-phosphopantothenic acid + CTP + L-cysteine -> CMP + diphosphate + H+ + N-[(R)-4-phosphonopantothenoyl]-L-cysteine | cytoplasm | - | CAB2 [YIL083C] | -
r_0906: phosphopantothenoylcysteine decarboxylase | H+ + N-[(R)-4-phosphonopantothenoyl]-L-cysteine -> CO2 + pantetheine 4'-phosphate | cytoplasm | - | CAB3 [YKL088W] and SIS2 [YKR072C] and VHS3 [YOR054C] | -
r_0841: pantetheine-phosphate adenylyltransferase | ATP + H+ + pantetheine 4'-phosphate -> 3'-dephospho-CoA + diphosphate | cytoplasm | - | CAB4 [YGR277C] | -
r_1736: dephospho-CoA kinase | 3'-dephospho-CoA + ATP -> ADP + CoA + H+ | cytoplasm | - | CAB5 [YDR196C] | -
r_0063: 3-methyl-2-oxobutanoate hydroxymethyltransferase | 3-methyl-2-oxobutanoate + 5,10-methylenetetrahydrofolate + H2O -> 2-dehydropantoate + THF | cytoplasm | - | ECM31 [YBR176W] | -
r_1997: panthetheine-phosphate adenylyltransferase | ATP + H+ + pantetheine 4'-phosphate -> 3'-dephospho-CoA + diphosphate | cytoplasm | - | - | -